Path2Models BMID000000141187: Pantothenate and CoA biosynthesis
Organism: Synechococcus sp. (strain CC9902)
17 reactions and 22 genes.
The model assigns no subsystems; reactions are grouped by the KEGG pathway of their KEGG reaction, so a group may be only a fragment of its pathway. Arrows are two-way because the pipeline did not curate directions.

- H(+) + 2 pyruvate ⇌ CO(2) + 2-acetyllactate in the intracellular. pyruvate:pyruvate acetaldehydetransferase (decarboxylating) (EC 2.2.1.6, 4.1.3.18), encoded by Syncc9902_0671 or Syncc9902_1642 or MetaCyc_GJCI_681_MONOMER or MetaCyc_GJCI_1658_MONOMER.
- H(+) + 2-acetyllactate + NADPH ⇌ NADP(+) + 2,3-dihydroxy-3-methylbutanoate in the intracellular. 2,3-Dihydroxy-3-methylbutanoate:NADP+ oxidoreductase (isomerizing) (EC 1.1.1.86), encoded by Syncc9902_1550 or MetaCyc_GJCI_1565_MONOMER.
- 2,3-dihydroxy-3-methylbutanoate ⇌ H2O + 3-methyl-2-oxobutanoate in the intracellular. 2,3-Dihydroxy-3-methylbutanoate hydro-lyase (EC 4.2.1.9), encoded by Syncc9902_1222 or MetaCyc_GJCI_1235_MONOMER.
- 3-methyl-2-oxobutanoate + L-glutamate ⇌ L-valine zwitterion + 2-oxoglutarate in the intracellular. L-Valine:2-oxoglutarate aminotransferase (EC 2.6.1.42, 2.6.1.6), encoded by Syncc9902_1122 or Syncc9902_0253 or MetaCyc_GJCI_1133_MONOMER.
- (6R)-5,10-methylenetetrahydrofolate + H2O + 3-methyl-2-oxobutanoate ⇌ (6S)-5,6,7,8-tetrahydrofolate + 2-dehydropantoate in the intracellular. 5,10-Methylenetetrahydrofolate:3-methyl-2-oxobutanoate hydroxymethyltransferase (EC 2.1.2.11), encoded by Syncc9902_1545 or MetaCyc_GJCI_1560_MONOMER.
- H(+) + N-[(R)-4-phosphonatopantothenoyl]-L-cysteinate ⇌ CO(2) + D-pantetheine 4'-phosphate in the intracellular. N-[(R)-4'-Phosphopantothenoyl]-L-cysteine carboxy-lyase (EC 4.1.1.36), encoded by Syncc9902_2046 or MetaCyc_GJCI_2079_MONOMER.
- H(+) + D-pantetheine 4'-phosphate + ADP ⇌ pantetheine + ATP in the intracellular. ATP:pantothenate 4'-phosphotransferase (EC 2.7.1.33, 2.7.1.34), encoded by Syncc9902_0385.
- H(+) + ATP + D-pantetheine 4'-phosphate ⇌ diphosphate(3-) + 3'-dephospho-CoA(2-) in the intracellular. ATP:pantetheine-4'-phosphate adenylyltransferase (EC 2.7.7.3), encoded by Syncc9902_1113 or MetaCyc_GJCI_1124_MONOMER.
- H(+) + CoA + ADP ⇌ ATP + 3'-dephospho-CoA(2-) in the intracellular. ATP:dephospho-CoA 3'-phosphotransferase (EC 2.7.1.24), encoded by Syncc9902_2167 or MetaCyc_GJCI_2202_MONOMER.
- H2O + 3'-dephospho-CoA(2-) ⇌ 2 H(+) + AMP + D-pantetheine 4'-phosphate in the intracellular. Dephospho-CoA nucleotidohydrolase (EC 3.6.1.9), encoded by Syncc9902_1113.
- H(+) + diphosphate(3-) + AMP + (R)-pantothenate ⇌ beta-alanine zwitterion + ATP + (R)-pantoate in the intracellular. (R)-Pantoate:beta-alanine ligase (AMP-forming) (EC 6.3.2.1), encoded by Syncc9902_1914.
- H2O + (R)-pantothenate ⇌ beta-alanine zwitterion + (R)-pantoate in the intracellular. Pantothenate amidohydrolase (EC 3.5.1.22), encoded by Syncc9902_1914.
- H(+) + diphosphate(3-) + AMP + N-[(R)-4-phosphonatopantothenoyl]-L-cysteinate ⇌ ATP + (R)-4'-phosphopantothenate + L-cysteine zwitterion in the intracellular. (R)-4'-Phosphopantothenate:L-cysteine ligase (EC 6.3.2.5), encoded by Syncc9902_2046.
- (R)-4'-phosphopantothenate + L-cysteine zwitterion + CTP(3-) ⇌ H(+) + diphosphate(3-) + CMP + N-[(R)-4-phosphonatopantothenoyl]-L-cysteinate in the intracellular. (R)-4'-Phosphopantothenate:L-cysteine ligase (EC 6.3.2.5), encoded by Syncc9902_2046 or MetaCyc_GJCI_2079_MONOMER.
- H(+) + N-[(R)-4-phosphonatopantothenoyl]-L-cysteinate + ADP ⇌ ATP + N-[(R)-pantothenoyl]-L-cysteinate in the intracellular. ATP:pantothenate 4'-phosphotransferase (EC 2.7.1.33), encoded by Syncc9902_0385.
- H(+) + (R)-4'-phosphopantothenate + ADP ⇌ ATP + (R)-pantothenate in the intracellular. ATP:pantothenate 4'-phosphotransferase (EC 2.7.1.33), encoded by Syncc9902_0385.
- CoA + apo-[acyl-carrier protein] ⇌ adenosine 3',5'-bisphosphate + holo-[acyl-carrier protein] in the intracellular. CoA:apo-[acyl-carrier-protein] pantetheinephosphotransferase (EC 2.7.8.-, 2.7.8.7), encoded by Syncc9902_0769.

Genes: Syncc9902_1122, Syncc9902_0253, MetaCyc_GJCI_1133_MONOMER, Syncc9902_1222, MetaCyc_GJCI_1235_MONOMER, Syncc9902_0671, Syncc9902_1642, MetaCyc_GJCI_681_MONOMER, MetaCyc_GJCI_1658_MONOMER, Syncc9902_1914, Syncc9902_2167, MetaCyc_GJCI_2202_MONOMER, Syncc9902_0385, Syncc9902_2046, MetaCyc_GJCI_2079_MONOMER, Syncc9902_1545, MetaCyc_GJCI_1560_MONOMER, Syncc9902_1550, MetaCyc_GJCI_1565_MONOMER, Syncc9902_1113, MetaCyc_GJCI_1124_MONOMER, Syncc9902_0769